762948.4 (emmamglass/PATHGENN): Chlorocyclohexane and chlorobenzene degradation
Organism: Rothia dentocariosa ATCC 17931
9 reactions and 2 genes.
The model file names no subsystems; reactions are grouped by the subsystem or pathway that their identifiers have in BiGG, VMH, KEGG or MetaCyc, so a group may be only a fragment of its pathway.
The model names genes by KEGG entries, such as llu:AKJ09_01258. These are probably homologs, not this organism's own genes.

1. 4-carboxymethylenebut-2-en-4-olide lactonohydrolase, EC 3.1.1.45
   trans-4-Carboxymethylenebut-2-en-4-olide + H2O <=> Maleylacetate + H+  (cytosol)
   Genes: llu:AKJ09_01258

2. 4-Carboxymethylenebut-2-en-4-olide lactonohydrolase, EC 3.1.1.45
   4-Carboxymethylenebut-2-en-4-olide + H2O <=> H+ + Maleylacetate  (cytosol)
   Genes: llu:AKJ09_01258

3. 4-carboxymethylenebut-2-en-4-olide lactonohydrolase, EC 3.1.1.45
   2,5-Dichloro-carboxymethylenebut-2-en-4-olide + H2O => 2,5-Dichloro-4-oxohex-2-enedioate + H+  (cytosol)
   Genes: llu:AKJ09_01258

4. 2,3,5-trichlorodienelactone lactonohydrolase, EC 3.1.1.45
   2,3,5-Trichlorodienelactone + H2O => 2,3,5-Trichloromaleylacetate + H+  (cytosol)
   Genes: llu:AKJ09_01258

5. Protoanemonin lactonohydrolase, EC 3.1.1.45
   Protoanemonin + H2O <=> cis-Acetylacrylate + H+  (cytosol)
   Genes: llu:AKJ09_01258

6. 1,3,4,6-Tetrachloro-1,4-cyclohexadiene chlorohydrolase, EC 3.8.1.5
   1,3,4,6-Tetrachloro-1,4-cyclohexadiene + H2O <=> H+ + Cl- + 2,4,5-Trichloro-2,5-cyclohexadiene-1-ol  (cytosol)
   Genes: nbr:O3I_000045

7. LINB2-RXN, EC 3.8.1.5
   2,4,5-Trichloro-2,5-cyclohexadiene-1-ol + H2O <=> Cl- + 2,5-Dichloro-2,5-cyclohexadiene-1,4-diol + H+  (cytosol)
   Genes: nbr:O3I_000045

8. beta-hexachlorocyclohexane halidohydrolase, EC 3.8.1.5
   beta-BHC + H2O <=> beta-2,3,4,5,6-Pentachlorocyclohexanol + H+ + Cl-  (cytosol)
   Genes: nbr:O3I_000045

9. beta-2,3,4,5,6-Pentachlorocyclohexanol halidohydrolase, EC 3.8.1.5
   H2O + beta-2,3,4,5,6-Pentachlorocyclohexanol <=> beta-2,3,5,6-Tetrachloro-1,4-cyclohexanediol + H+ + Cl-  (cytosol)
   Genes: nbr:O3I_000045